A KEGG organism pathway
Organism: Vigna radiata (mung bean) (Eukaryotes > Plants > Eudicots > Pea family) (part 2 of 6)
Projected from a reference pathway through KEGG orthologs, so not all of it need apply to this organism.

[Reaction sequence 10]
(4) 5-Amino-6-(5'-phospho-D-ribitylamino)uracil <=> 5-Amino-6-(1-D-ribitylamino)uracil. 5-Amino-6-(5'-phospho-D-ribitylamino)uracil + H2O <=> 5-Amino-6-(1-D-ribitylamino)uracil + Orthophosphate (R07280, EC 3.1.3.104). Catalysed by FMN hydrolase / 5-amino-6-(5-phospho-D-ribitylamino)uracil phosphatase: 106758700; 5-amino-6-(5-phospho-D-ribitylamino)uracil phosphatase: 106765600.
(5) New starting compound: D-Ribulose 5-phosphate <=> L-3,4-Dihydroxybutan-2-one 4-phosphate. D-Ribulose 5-phosphate <=> L-3,4-Dihydroxybutan-2-one 4-phosphate + Formate (R07281, EC 4.1.99.12). Catalysed by 3,4-dihydroxy 2-butanone 4-phosphate synthase / GTP cyclohydrolase II: 106758172, 106774300, 106776284.
(6) 5-Amino-6-(1-D-ribitylamino)uracil + L-3,4-Dihydroxybutan-2-one 4-phosphate <=> 6,7-Dimethyl-8-(D-ribityl)lumazine. 5-Amino-6-(1-D-ribitylamino)uracil + L-3,4-Dihydroxybutan-2-one 4-phosphate <=> 6,7-Dimethyl-8-(D-ribityl)lumazine + 2 H2O + Orthophosphate (R04457, EC 2.5.1.78). Catalysed by 6,7-dimethyl-8-ribityllumazine synthase: 106765608.
(7) 6,7-Dimethyl-8-(D-ribityl)lumazine <=> Riboflavin. 2 6,7-Dimethyl-8-(D-ribityl)lumazine <=> Riboflavin + 5-Amino-6-(1-D-ribitylamino)uracil (R00066, EC 2.5.1.9). Catalysed by riboflavin synthase: 106754429.
(8) Riboflavin <=> FMN. ATP + Riboflavin <=> ADP + FMN (R00549, EC 2.7.1.26). Catalysed by riboflavin kinase / FMN hydrolase: 106765822, 106778587.
(9) FMN <=> FAD. ATP + FMN <=> Diphosphate + FAD (R00161, EC 2.7.7.2). Catalysed by FAD synthetase: 106771164.

[Reaction sequence 11]
(1) D-Glyceraldehyde 3-phosphate + Pyruvate <=> 1-Deoxy-D-xylulose 5-phosphate. Pyruvate + D-Glyceraldehyde 3-phosphate <=> 1-Deoxy-D-xylulose 5-phosphate + CO2 (R05636, EC 2.2.1.7). Catalysed by 1-deoxy-D-xylulose-5-phosphate synthase: 106762427, 106765440, 106765732, 106768513, 106769383, 106775981.
(2) 1-Deoxy-D-xylulose 5-phosphate <=> 2-C-Methyl-D-erythritol 4-phosphate. 2-C-Methyl-D-erythritol 4-phosphate + NADP+ <=> 1-Deoxy-D-xylulose 5-phosphate + NADPH + H+ (R05688, EC 1.1.1.267). Catalysed by 1-deoxy-D-xylulose-5-phosphate reductoisomerase: 106769052, 106772984.
(3) 2-C-Methyl-D-erythritol 4-phosphate <=> 4-(Cytidine 5'-diphospho)-2-C-methyl-D-erythritol. 2-C-Methyl-D-erythritol 4-phosphate + CTP <=> 4-(Cytidine 5'-diphospho)-2-C-methyl-D-erythritol + Diphosphate (R05633, EC 2.7.7.60). Catalysed by 2-C-methyl-D-erythritol 4-phosphate cytidylyltransferase: 106769120.
(4) 4-(Cytidine 5'-diphospho)-2-C-methyl-D-erythritol <=> 2-Phospho-4-(cytidine 5'-diphospho)-2-C-methyl-D-erythritol. 4-(Cytidine 5'-diphospho)-2-C-methyl-D-erythritol + ATP <=> 2-Phospho-4-(cytidine 5'-diphospho)-2-C-methyl-D-erythritol + ADP (R05634, EC 2.7.1.148). Catalysed by 4-diphosphocytidyl-2-C-methyl-D-erythritol kinase: 106768187.
(5) 2-Phospho-4-(cytidine 5'-diphospho)-2-C-methyl-D-erythritol <=> 2-C-Methyl-D-erythritol 2,4-cyclodiphosphate. 2-Phospho-4-(cytidine 5'-diphospho)-2-C-methyl-D-erythritol <=> 2-C-Methyl-D-erythritol 2,4-cyclodiphosphate + CMP (R05637, EC 4.6.1.12). Catalysed by 2-C-methyl-D-erythritol 2,4-cyclodiphosphate synthase: 106776456.
(6) 2-C-Methyl-D-erythritol 2,4-cyclodiphosphate <=> 1-Hydroxy-2-methyl-2-butenyl 4-diphosphate. 2-C-Methyl-D-erythritol 2,4-cyclodiphosphate + 2 Reduced ferredoxin <=> 1-Hydroxy-2-methyl-2-butenyl 4-diphosphate + H2O + 2 Oxidized ferredoxin (R08689, EC 1.17.7.1). Catalysed by (E)-4-hydroxy-3-methylbut-2-enyl-diphosphate synthase: 106759294. Alternatively: 1-Hydroxy-2-methyl-2-butenyl 4-diphosphate + H2O + Oxidized flavodoxin <=> 2-C-Methyl-D-erythritol 2,4-cyclodiphosphate + Reduced flavodoxin (R10859, EC 1.17.7.3). Catalysed by (E)-4-hydroxy-3-methylbut-2-enyl-diphosphate synthase: 106759294.
(7) 1-Hydroxy-2-methyl-2-butenyl 4-diphosphate <=> Isopentenyl diphosphate. 1-Hydroxy-2-methyl-2-butenyl 4-diphosphate + 2 Reduced ferredoxin + 2 H+ <=> Isopentenyl diphosphate + 2 Oxidized ferredoxin + H2O (R05884, EC 1.17.7.4). Catalysed by 4-hydroxy-3-methylbut-2-en-1-yl diphosphate reductase: 106756124.
(8) Isopentenyl diphosphate <=> Dimethylallyl diphosphate (R01123, EC 5.3.3.2). Catalysed by isopentenyl-diphosphate Delta-isomerase: 106759584.

[Reaction sequence 12]
(1) L-Aspartate <=> 4-Phospho-L-aspartate. ATP + L-Aspartate <=> ADP + 4-Phospho-L-aspartate (R00480, EC 2.7.2.4). Catalysed by aspartate kinase: 106773079; bifunctional aspartokinase / homoserine dehydrogenase 1: 106754610, 106778250.
(2) 4-Phospho-L-aspartate <=> L-Aspartate 4-semialdehyde. L-Aspartate 4-semialdehyde + Orthophosphate + NADP+ <=> 4-Phospho-L-aspartate + NADPH + H+ (R02291, EC 1.2.1.11). Catalysed by aspartate-semialdehyde dehydrogenase: 106763748.
(3) L-Aspartate 4-semialdehyde <=> (2S,4S)-4-Hydroxy-2,3,4,5-tetrahydrodipicolinate. L-Aspartate 4-semialdehyde + Pyruvate <=> (2S,4S)-4-Hydroxy-2,3,4,5-tetrahydrodipicolinate + H2O (R10147, EC 4.3.3.7). Catalysed by 4-hydroxy-tetrahydrodipicolinate synthase: 106753014, 106767755.
(4) (2S,4S)-4-Hydroxy-2,3,4,5-tetrahydrodipicolinate <=> 2,3,4,5-Tetrahydrodipicolinate. 2,3,4,5-Tetrahydrodipicolinate + NAD+ + H2O <=> (2S,4S)-4-Hydroxy-2,3,4,5-tetrahydrodipicolinate + NADH + H+ (R04198, EC 1.17.1.8). Catalysed by 4-hydroxy-tetrahydrodipicolinate reductase: 106758627. Alternatively: 2,3,4,5-Tetrahydrodipicolinate + NADP+ + H2O <=> (2S,4S)-4-Hydroxy-2,3,4,5-tetrahydrodipicolinate + NADPH + H+ (R04199, EC 1.17.1.8). Catalysed by 4-hydroxy-tetrahydrodipicolinate reductase: 106758627.
(5) 2,3,4,5-Tetrahydrodipicolinate <=> LL-2,6-Diaminoheptanedioate. LL-2,6-Diaminoheptanedioate + 2-Oxoglutarate <=> 2,3,4,5-Tetrahydrodipicolinate + L-Glutamate + H2O (R07613, EC 2.6.1.83). Catalysed by LL-diaminopimelate aminotransferase: 106769459, 106775574.
(6) LL-2,6-Diaminoheptanedioate <=> meso-2,6-Diaminoheptanedioate (R02735, EC 5.1.1.7). Catalysed by diaminopimelate epimerase: 106757894.
(7) meso-2,6-Diaminoheptanedioate <=> L-Lysine. meso-2,6-Diaminoheptanedioate <=> L-Lysine + CO2 (R00451, EC 4.1.1.20). Catalysed by diaminopimelate decarboxylase: 106757904.

[Reaction sequence 13]
(1) D-Fructose 6-phosphate <=> D-Mannose 6-phosphate. D-Mannose 6-phosphate <=> D-Fructose 6-phosphate (R00772, EC 5.3.1.8). Catalysed by mannose-6-phosphate isomerase: 106759217.
(2) D-Mannose 6-phosphate <=> D-Mannose 1-phosphate (R01818, EC 5.4.2.8). Catalysed by phosphomannomutase: 106759290.
(3) D-Mannose 1-phosphate <=> GDP-mannose. GTP + D-Mannose 1-phosphate <=> Diphosphate + GDP-mannose (R00885, EC 2.7.7.13). Catalysed by mannose-1-phosphate guanylyltransferase: 106757974, 106758575, 106765084, 106770844.
(4) GDP-mannose <=> GDP-L-galactose (R00889, EC 5.1.3.18). Catalysed by GDP-D-mannose 3', 5'-epimerase: 106772513, 106776083.
(5) GDP-L-galactose <=> beta-L-Galactose 1-phosphate. GDP-L-galactose + D-Mannose 1-phosphate <=> beta-L-Galactose 1-phosphate + GDP-mannose (R07678, EC 2.7.7.69). Catalysed by GDP-L-galactose phosphorylase: 106765047, 106780161.
(6) beta-L-Galactose 1-phosphate <=> L-Galactose. beta-L-Galactose 1-phosphate + H2O <=> L-Galactose + Orthophosphate (R07674, EC 3.1.3.93). Catalysed by inositol-phosphate phosphatase / L-galactose 1-phosphate phosphatase: 106766982, 106774484; inositol-phosphate phosphatase / L-galactose 1-phosphate phosphatase / histidinol-phosphatase: 106762079.
(7) L-Galactose <=> L-Galactono-1,4-lactone. L-Galactose + NAD+ <=> L-Galactono-1,4-lactone + NADH + H+ (R07675, EC 1.1.1.316). Catalysed by L-galactose dehydrogenase: 106765834.
(8) L-Galactono-1,4-lactone <=> Ascorbate. L-Galactono-1,4-lactone + 2 Ferricytochrome c <=> Ascorbate + 2 Ferrocytochrome c + 2 H+ (R00640, EC 1.3.2.3). Catalysed by L-galactono-1,4-lactone dehydrogenase: 106772555.

[Reaction sequence 14]
(1) Geranylgeranyl diphosphate <=> ent-Copalyl diphosphate (R02068, EC 5.5.1.13). Catalysed by ent-copalyl diphosphate synthase: 106757084, 106759618.
(2) ent-Copalyl diphosphate <=> ent-Kaurene. ent-Copalyl diphosphate <=> ent-Kaurene + Diphosphate (R05092, EC 4.2.3.19). Catalysed by ent-kaurene synthase: 106760976.
(3) ent-Kaurene <=> Kaur-16-en-18-ol. ent-Kaurene + [Reduced NADPH---hemoprotein reductase] + Oxygen <=> Kaur-16-en-18-ol + [Oxidized NADPH---hemoprotein reductase] + H2O (R06291, EC 1.14.14.86). Catalysed by ent-kaurene oxidase: 106762922.
(4) Kaur-16-en-18-ol <=> Kaur-16-en-18-al. Kaur-16-en-18-ol + [Reduced NADPH---hemoprotein reductase] + Oxygen <=> Kaur-16-en-18-al + [Oxidized NADPH---hemoprotein reductase] + 2 H2O (R06292, EC 1.14.14.86). Catalysed by ent-kaurene oxidase: 106762922.
(5) Kaur-16-en-18-al <=> Kaur-16-en-18-oic acid. Kaur-16-en-18-al + [Reduced NADPH---hemoprotein reductase] + Oxygen <=> Kaur-16-en-18-oic acid + [Oxidized NADPH---hemoprotein reductase] + H2O (R06293, EC 1.14.14.86). Catalysed by ent-kaurene oxidase: 106762922.
(6) Kaur-16-en-18-oic acid <=> ent-7alpha-Hydroxykaur-16-en-19-oic acid. Kaur-16-en-18-oic acid + [Reduced NADPH---hemoprotein reductase] + Oxygen <=> ent-7alpha-Hydroxykaur-16-en-19-oic acid + [Oxidized NADPH---hemoprotein reductase] + H2O (R06294, EC 1.14.14.107). Catalysed by ent-kaurenoic acid monooxygenase: 106774485, 106774855, 106777479.
(7) ent-7alpha-Hydroxykaur-16-en-19-oic acid <=> Gibberellin A12 aldehyde. ent-7alpha-Hydroxykaur-16-en-19-oic acid + [Reduced NADPH---hemoprotein reductase] + Oxygen <=> Gibberellin A12 aldehyde + [Oxidized NADPH---hemoprotein reductase] + 2 H2O (R06295, EC 1.14.14.107). Catalysed by ent-kaurenoic acid monooxygenase: 106774485, 106774855, 106777479.
(8) Gibberellin A12 aldehyde <=> Gibberellin A12. Gibberellin A12 aldehyde + [Reduced NADPH---hemoprotein reductase] + Oxygen <=> Gibberellin A12 + [Oxidized NADPH---hemoprotein reductase] + H2O (R06297, EC 1.14.14.107). Catalysed by ent-kaurenoic acid monooxygenase: 106774485, 106774855, 106777479.

[Reaction sequence 15]
(1) Gibberellin A12 <=> Gibberellin A15 open lactone. Gibberellin A12 + 2-Oxoglutarate + Oxygen <=> Gibberellin A15 open lactone + Succinate + CO2 (R06322, EC 1.14.11.12). Catalysed by gibberellin-44 dioxygenase: 106754720, 106764352, 106765230, 106771067, 106778833, 106779369.
(2) Gibberellin A15 open lactone <=> Gibberellin A24. Gibberellin A15 open lactone + 2-Oxoglutarate + Oxygen <=> Gibberellin A24 + Succinate + CO2 + H2O (R06323, EC 1.14.11.12). Catalysed by gibberellin-44 dioxygenase: 106754720, 106764352, 106765230, 106771067, 106778833, 106779369.
(3) Gibberellin A24 <=> Gibberellin A9. Gibberellin A24 <=> Gibberellin A9 + CO2 (R06326, EC 1.14.11.12). Catalysed by gibberellin-44 dioxygenase: 106754720, 106764352, 106765230, 106771067, 106778833, 106779369.
(4) Gibberellin A9 <=> Gibberellin A4. Gibberellin A9 + 2-Oxoglutarate + Oxygen <=> Gibberellin A4 + Succinate + CO2 (R06336, EC 1.14.11.15). Catalysed by gibberellin 3beta-dioxygenase: 106760989, 106761804, 106761831, 106763690, 106773889.
(5) New starting compound: Gibberellin A53 <=> Gibberellin A44 diacid. Gibberellin A53 + 2-Oxoglutarate + Oxygen <=> Gibberellin A44 diacid + Succinate + CO2 (R05097, EC 1.14.11.12). Catalysed by gibberellin-44 dioxygenase: 106754720, 106764352, 106765230, 106771067, 106778833, 106779369.
(6) Gibberellin A44 diacid <=> Gibberellin A19. Gibberellin A44 diacid + 2-Oxoglutarate + Oxygen <=> Gibberellin A19 + Succinate + CO2 + H2O (R03806, EC 1.14.11.12). Catalysed by gibberellin-44 dioxygenase: 106754720, 106764352, 106765230, 106771067, 106778833, 106779369.
(7) Gibberellin A19 <=> Gibberellin A20. Gibberellin A19 + 2 2-Oxoglutarate + 2 Oxygen <=> Gibberellin A20 + 3 CO2 + 2 Succinate + H2O (R03807, EC 1.14.11.12). Catalysed by gibberellin-44 dioxygenase: 106754720, 106764352, 106765230, 106771067, 106778833, 106779369.
(8) Gibberellin A20 <=> Gibberellin A1. Gibberellin A20 + 2-Oxoglutarate + Oxygen <=> Gibberellin A1 + Succinate + CO2 (R03009, EC 1.14.11.15). Catalysed by gibberellin 3beta-dioxygenase: 106760989, 106761804, 106761831, 106763690, 106773889.

[Reaction sequence 16]
(1) Phosphoenolpyruvate + D-Erythrose 4-phosphate <=> 2-Dehydro-3-deoxy-D-arabino-heptonate 7-phosphate. Phosphoenolpyruvate + D-Erythrose 4-phosphate + H2O <=> 2-Dehydro-3-deoxy-D-arabino-heptonate 7-phosphate + Orthophosphate (R01826, EC 2.5.1.54). Catalysed by 3-deoxy-7-phosphoheptulonate synthase: 106760869, 106775765, 106776084, 106778812.
(2) 2-Dehydro-3-deoxy-D-arabino-heptonate 7-phosphate <=> 3-Dehydroquinate. 2-Dehydro-3-deoxy-D-arabino-heptonate 7-phosphate <=> 3-Dehydroquinate + Orthophosphate (R03083, EC 4.2.3.4). Catalysed by 3-dehydroquinate synthase: 106777516.
(3) 3-Dehydroquinate <=> 3-Dehydroshikimate. 3-Dehydroquinate <=> 3-Dehydroshikimate + H2O (R03084, EC 4.2.1.10). Catalysed by 3-dehydroquinate dehydratase / shikimate dehydrogenase: 106765864, 106771609, 106774461, 106777815.
(4) 3-Dehydroshikimate <=> Shikimate. Shikimate + NADP+ <=> 3-Dehydroshikimate + NADPH + H+ (R02413, EC 1.1.1.25). Catalysed by 3-dehydroquinate dehydratase / shikimate dehydrogenase: 106765864, 106771609, 106774461, 106777815.
(5) Shikimate <=> Shikimate 3-phosphate. ATP + Shikimate <=> ADP + Shikimate 3-phosphate (R02412, EC 2.7.1.71). Catalysed by shikimate kinase: 106752735, 106759786.
(6) Shikimate 3-phosphate <=> 5-O-(1-Carboxyvinyl)-3-phosphoshikimate. Phosphoenolpyruvate + Shikimate 3-phosphate <=> Orthophosphate + 5-O-(1-Carboxyvinyl)-3-phosphoshikimate (R03460, EC 2.5.1.19). Catalysed by 3-phosphoshikimate 1-carboxyvinyltransferase: 106772109.
(7) 5-O-(1-Carboxyvinyl)-3-phosphoshikimate <=> Chorismate. 5-O-(1-Carboxyvinyl)-3-phosphoshikimate <=> Chorismate + Orthophosphate (R01714, EC 4.2.3.5). Catalysed by chorismate synthase: 106772339.

[Reaction sequence 17 (genes listed for only part of it)]
(1) Campesterol <=> 22alpha-Hydroxy-campesterol. Campesterol + Oxygen + [Reduced NADPH---hemoprotein reductase] <=> 22alpha-Hydroxy-campesterol + [Oxidized NADPH---hemoprotein reductase] + H2O (R07445, EC 1.14.14.178). Catalysed by steroid 22S-hydroxylase: 106765911, 106778030.
(2) 22alpha-Hydroxy-campesterol <=> (22S)-22-Hydroxycampest-4-en-3-one. 22alpha-Hydroxy-campesterol + [Reduced NADPH---hemoprotein reductase] + Oxygen <=> (22S)-22-Hydroxycampest-4-en-3-one + [Oxidized NADPH---hemoprotein reductase] + 2 H2O (R07446, EC 1.14.19.79). Catalysed by 3beta,22alpha-dihydroxysteroid 3-dehydrogenase: 106757945, 106763863.
(3) (22S)-22-Hydroxycampest-4-en-3-one <=> 22alpha-Hydroxy-5alpha-campestan-3-one. (22S)-22-Hydroxycampest-4-en-3-one + NADPH + H+ <=> 22alpha-Hydroxy-5alpha-campestan-3-one + NADP+ (R07447, EC 1.3.1.22). Catalysed by steroid 5-alpha-reductase: 106764341.
(4) 22alpha-Hydroxy-5alpha-campestan-3-one <=> 3-Dehydro-6-deoxoteasterone. 22alpha-Hydroxy-5alpha-campestan-3-one + [Reduced NADPH---hemoprotein reductase] + Oxygen <=> 3-Dehydro-6-deoxoteasterone + [Oxidized NADPH---hemoprotein reductase] + H2O (R07791, EC 1.14.14.147). Catalysed by 3-epi-6-deoxocathasterone 23-monooxygenase: 106768728, 106777471; 3-epi-6-deoxocathasterone 23-monooxygenase: 106773857.
(5) 3-Dehydro-6-deoxoteasterone => 6-Deoxotyphasterol. Reaction R07473. No gene is listed for this step.
(6) 6-Deoxotyphasterol <=> 6-Deoxocastasterone. 6-Deoxotyphasterol + NADPH + H+ + Oxygen <=> 6-Deoxocastasterone + NADP+ + H2O (R07474, EC 1.14.-.-). Catalysed by typhasterol/6-deoxotyphasterol 2alpha-hydroxylase: 106774369.
(7) 6-Deoxocastasterone <=> 6alpha-Hydroxycastasterone. 6-Deoxocastasterone + Oxygen + [Reduced NADPH---hemoprotein reductase] <=> 6alpha-Hydroxycastasterone + H2O + [Oxidized NADPH---hemoprotein reductase] (R07450, EC 1.14.14.179). Catalysed by brassinosteroid 6-oxygenase: 106753400, 106758156, 106779292.
(8) 6alpha-Hydroxycastasterone <=> Castasterone. 6alpha-Hydroxycastasterone + Oxygen + [Reduced NADPH---hemoprotein reductase] <=> Castasterone + 2 H2O + [Oxidized NADPH---hemoprotein reductase] (R07451, EC 1.14.14.179). Catalysed by brassinosteroid 6-oxygenase: 106753400, 106758156, 106779292.

[Reaction sequence 18]
(1) Chorismate <=> Anthranilate. Chorismate + Ammonia <=> Anthranilate + Pyruvate + H2O (R00985, EC 4.1.3.27). Catalysed by anthranilate synthase component I: 106757016, 106757017, 106772537; anthranilate synthase component II: 106777076. Alternatively: Chorismate + L-Glutamine <=> Anthranilate + Pyruvate + L-Glutamate (R00986, EC 4.1.3.27). Catalysed by anthranilate synthase component I: 106757016, 106757017, 106772537; anthranilate synthase component II: 106777076.
(2) Anthranilate <=> N-(5-Phospho-D-ribosyl)anthranilate. N-(5-Phospho-D-ribosyl)anthranilate + Diphosphate <=> Anthranilate + 5-Phospho-alpha-D-ribose 1-diphosphate (R01073, EC 2.4.2.18). Catalysed by anthranilate phosphoribosyltransferase: 106761041.
(3) N-(5-Phospho-D-ribosyl)anthranilate <=> 1-(2-Carboxyphenylamino)-1-deoxy-D-ribulose 5-phosphate (R03509, EC 5.3.1.24). Catalysed by phosphoribosylanthranilate isomerase: 106757179.
(4) 1-(2-Carboxyphenylamino)-1-deoxy-D-ribulose 5-phosphate <=> Indoleglycerol phosphate. 1-(2-Carboxyphenylamino)-1-deoxy-D-ribulose 5-phosphate <=> Indoleglycerol phosphate + CO2 + H2O (R03508, EC 4.1.1.48). Catalysed by indole-3-glycerol phosphate synthase: 106763000.
(5) Indoleglycerol phosphate <=> L-Tryptophan. L-Serine + Indoleglycerol phosphate <=> L-Tryptophan + D-Glyceraldehyde 3-phosphate + H2O (R02722, EC 4.2.1.20). Catalysed by tryptophan synthase alpha chain: 106757991, 106763421; tryptophan synthase beta chain: 106774414, 106774531, 106777245, 106777267; tryptophan synthase beta chain: 106764243.

[Reaction sequence 19]
(1) Acetyl-CoA + Oxaloacetate <=> Citrate. Citrate + CoA <=> Acetyl-CoA + H2O + Oxaloacetate (R00351, EC 2.3.3.1). Catalysed by citrate synthase: 106762674, 106764674, 106774381.
(2) Citrate <=> cis-Aconitate. Citrate <=> cis-Aconitate + H2O (R01325, EC 4.2.1.3). Catalysed by aconitate hydratase: 106756277, 106762010, 106777667.
(3) cis-Aconitate <=> Isocitrate. Isocitrate <=> cis-Aconitate + H2O (R01900, EC 4.2.1.3). Catalysed by aconitate hydratase: 106756277, 106762010, 106777667.
(4) Isocitrate <=> Glyoxylate. Isocitrate <=> Succinate + Glyoxylate (R00479, EC 4.1.3.1). Catalysed by isocitrate/methylisocitrate lyase: 106754322.
(5) Acetyl-CoA + Glyoxylate <=> (S)-Malate. (S)-Malate + CoA <=> Acetyl-CoA + H2O + Glyoxylate (R00472, EC 2.3.3.9). Catalysed by malate synthase: 106766317, 106768605.
(6) (S)-Malate <=> Oxaloacetate. (S)-Malate + NAD+ <=> Oxaloacetate + NADH + H+ (R00342, EC 1.1.1.37). Catalysed by malate dehydrogenase: 106772259, 106773703; malate dehydrogenase: 106756295, 106768706, 106769100.

[Reaction sequence 20]
(1) L-Aspartate <=> 4-Phospho-L-aspartate. Reaction R00480 (106773079, 106754610, 106778250), as in step 1 of reaction sequence 12.
(2) 4-Phospho-L-aspartate <=> L-Aspartate 4-semialdehyde. Reaction R02291 (106763748), as in step 2 of reaction sequence 12.
(3) L-Aspartate 4-semialdehyde <=> L-Homoserine. L-Homoserine + NAD+ <=> L-Aspartate 4-semialdehyde + NADH + H+ (R01773, EC 1.1.1.3). Catalysed by bifunctional aspartokinase / homoserine dehydrogenase 1: 106754610, 106778250. Alternatively: L-Homoserine + NADP+ <=> L-Aspartate 4-semialdehyde + NADPH + H+ (R01775, EC 1.1.1.3). Catalysed by bifunctional aspartokinase / homoserine dehydrogenase 1: 106754610, 106778250.
(4) L-Homoserine <=> O-Phospho-L-homoserine. ATP + L-Homoserine <=> ADP + O-Phospho-L-homoserine (R01771, EC 2.7.1.39). Catalysed by homoserine kinase: 106758476, 106763853, 111241696.
(5) O-Phospho-L-homoserine <=> L-Threonine. O-Phospho-L-homoserine + H2O <=> L-Threonine + Orthophosphate (R01466, EC 4.2.3.1). Catalysed by threonine synthase: 106762734, 106769504.

[Reaction sequence 21 (genes listed for only part of it)]
(1) Acetyl-CoA <=> Acetoacetyl-CoA. 2 Acetyl-CoA <=> CoA + Acetoacetyl-CoA (R00238, EC 2.3.1.16, 2.3.1.9). Catalysed by acetyl-CoA C-acetyltransferase: 106764727, 106769088; acetyl-CoA acyltransferase 1: 106772635.
(2) Acetoacetyl-CoA + Acetyl-CoA <=> (S)-3-Hydroxy-3-methylglutaryl-CoA. (S)-3-Hydroxy-3-methylglutaryl-CoA + CoA <=> Acetyl-CoA + H2O + Acetoacetyl-CoA (R01978, EC 2.3.3.10). Catalysed by hydroxymethylglutaryl-CoA synthase: 106763453, 106766787, 106777968.
(3) (S)-3-Hydroxy-3-methylglutaryl-CoA <=> (R)-Mevalonate. Reaction R02082. No gene is listed for this step.
(4) (R)-Mevalonate <=> (R)-5-Phosphomevalonate. ATP + (R)-Mevalonate <=> ADP + (R)-5-Phosphomevalonate (R02245, EC 2.7.1.36). Catalysed by mevalonate kinase: 106774416.
(5) (R)-5-Phosphomevalonate <=> (R)-5-Diphosphomevalonate. ATP + (R)-5-Phosphomevalonate <=> ADP + (R)-5-Diphosphomevalonate (R03245, EC 2.7.4.2). Catalysed by phosphomevalonate kinase: 106776205.
(6) (R)-5-Diphosphomevalonate <=> Isopentenyl diphosphate. ATP + (R)-5-Diphosphomevalonate <=> ADP + Orthophosphate + Isopentenyl diphosphate + CO2 (R01121, EC 4.1.1.33). Catalysed by diphosphomevalonate decarboxylase: 106772823.
(7) Isopentenyl diphosphate <=> Dimethylallyl diphosphate. Reaction R01123 (106759584), as in step 8 of reaction sequence 11.

[Reaction sequence 22]
(1) L-Phenylalanine <=> trans-Cinnamate. Reaction R00697 (106755252, 106764951, 106772062, 106772504, 106778742), as in step 1 of reaction sequence 3.
(2) trans-Cinnamate <=> 4-Coumarate. Reaction R02253 (106764845, 106771868, 106775017), as in step 2 of reaction sequence 3.
(3) 4-Coumarate <=> p-Coumaroyl-CoA. Reaction R01616 (106752772, 106759615, 106761921, 106767325, 106767575, 106767985, 106768751, 106769563, 106776996, 106777374, 106777872, 106778160, 106779613), as in step 4 of reaction sequence 3.
(4) p-Coumaroyl-CoA <=> Naringenin chalcone. p-Coumaroyl-CoA + 3 Malonyl-CoA <=> Naringenin chalcone + 4 CoA + 3 CO2 (R01613, EC 2.3.1.74). Catalysed by chalcone synthase: 106753918, 106754681, 106766157, 106766188, 106775701, 106777513, 106777514, 106778834, 106779704.
(5) Naringenin chalcone <=> Naringenin. Naringenin <=> Naringenin chalcone (R02446, EC 5.5.1.6). Catalysed by chalcone isomerase: 106761096, 106770816, 106771799, 106771802.

[Reaction sequence 23]
(1) Daidzein <=> Formononetin. Daidzein + S-Adenosyl-L-methionine <=> Formononetin + S-Adenosyl-L-homocysteine (R06564, EC 2.1.1.46, 2.1.1.212). Catalysed by 2,7,4'-trihydroxyisoflavanone 4'-O-methyltransferase / isoflavone 4'-O-methyltransferase: 106780380.
(2) Formononetin <=> 2'-Hydroxyformononetin. Formononetin + [Reduced NADPH---hemoprotein reductase] + Oxygen <=> 2'-Hydroxyformononetin + [Oxidized NADPH---hemoprotein reductase] + H2O (R06560, EC 1.14.14.89, 1.14.14.90). Catalysed by isoflavone/4'-methoxyisoflavone 2'-hydroxylase: 106758033, 106759715, 106760052, 106760053, 106761763, 106764429, 106766213, 106773653, 106773682, 106773765, 106773766, 106774281, 106774974, 106776630, 106777449, 106778042.
(3) 2'-Hydroxyformononetin <=> (-)-Vestitone. 2'-Hydroxyformononetin + NADPH + H+ <=> (-)-Vestitone + NADP+ (R06562, EC 1.3.1.45). Catalysed by 2'-hydroxyisoflavone reductase: 106776923, 106777314, 106778034, 106778035.
(4) (-)-Vestitone <=> 7,2'-Dihydroxy-4'-methoxy-isoflavanol. (-)-Vestitone + NADPH + H+ <=> 7,2'-Dihydroxy-4'-methoxy-isoflavanol + NADP+ (R07737, EC 1.1.1.348). Catalysed by vestitone reductase: 106779595, 106779598.
(5) 7,2'-Dihydroxy-4'-methoxy-isoflavanol <=> Medicarpin. 7,2'-Dihydroxy-4'-methoxy-isoflavanol <=> Medicarpin + H2O (R07738, EC 4.2.1.139). Catalysed by pterocarpan synthase: 106757395, 106757413, 106757427.

[Reaction sequence 24]
(1) 9'-cis-Neoxanthin <=> Xanthoxin. 9'-cis-Neoxanthin + Oxygen <=> Xanthoxin + C25-Allenic-apo-aldehyde (R06952, EC 1.13.11.51). Catalysed by 9-cis-epoxycarotenoid dioxygenase: 106759781, 106770528, 106777861.
(2) New starting compound: 9-cis-Violaxanthin <=> Xanthoxin. 9-cis-Violaxanthin + Oxygen <=> Xanthoxin + C25-Epoxy-apo-aldehyde (R06953, EC 1.13.11.51). Catalysed by 9-cis-epoxycarotenoid dioxygenase: 106759781, 106770528, 106777861.
(3) Xanthoxin <=> Abscisic aldehyde. Xanthoxin + NAD+ <=> Abscisic aldehyde + NADH + H+ (R06954, EC 1.1.1.288). Catalysed by xanthoxin dehydrogenase: 106760860, 106761417.
(4) Abscisic aldehyde <=> Abscisate. Abscisic aldehyde + H2O + Oxygen <=> Abscisate + Hydrogen peroxide (R06957, EC 1.2.3.14). Catalysed by abscisic-aldehyde oxidase: 106764609, 106764610.

[Reaction sequence 25]
(1) 3-Methyl-2-oxobutanoic acid + Acetyl-CoA <=> alpha-Isopropylmalate. alpha-Isopropylmalate + CoA <=> Acetyl-CoA + 3-Methyl-2-oxobutanoic acid + H2O (R01213, EC 2.3.3.13). Catalysed by 2-isopropylmalate synthase: 106753721, 106758343, 106772130.
(2) alpha-Isopropylmalate <=> (2R,3S)-3-Isopropylmalate. alpha-Isopropylmalate <=> 2-Isopropylmaleate + H2O (R03968, EC 4.2.1.33). Catalysed by 3-isopropylmalate/(R)-2-methylmalate dehydratase large subunit: 106771070, 106772732; 3-isopropylmalate/(R)-2-methylmalate dehydratase small subunit: 106774309. Then: (2R,3S)-3-Isopropylmalate <=> 2-Isopropylmaleate + H2O (R04001, EC 4.2.1.33). Catalysed by 3-isopropylmalate/(R)-2-methylmalate dehydratase large subunit: 106771070, 106772732; 3-isopropylmalate/(R)-2-methylmalate dehydratase small subunit: 106774309.
(3) (2R,3S)-3-Isopropylmalate => 4-Methyl-2-oxopentanoate. (2R,3S)-3-Isopropylmalate + NAD+ <=> (2S)-2-Isopropyl-3-oxosuccinate + NADH + H+ (R04426, EC 1.1.1.85). Catalysed by 3-isopropylmalate dehydrogenase: 106759681. Then: 4-Methyl-2-oxopentanoate + CO2 <=> (2S)-2-Isopropyl-3-oxosuccinate (R01652). Non-enzymatic.

[Reaction sequence 26]
(1) Liquiritigenin <=> 2,7,4'-Trihydroxyisoflavanone. Liquiritigenin + Oxygen + [Reduced NADPH---hemoprotein reductase] <=> 2,7,4'-Trihydroxyisoflavanone + H2O + [Oxidized NADPH---hemoprotein reductase] (R07777, EC 1.14.14.87). Catalysed by 2-hydroxyisoflavanone synthase: 106763981, 106780381.
(2) 2,7,4'-Trihydroxyisoflavanone <=> Daidzein. 2,7,4'-Trihydroxyisoflavanone <=> Daidzein + H2O (R07317, EC 4.2.1.105). Catalysed by 2-hydroxyisoflavanone dehydratase: 106776973.
(3) New starting compound: Naringenin <=> 2-Hydroxy-2,3-dihydrogenistein. Naringenin + Oxygen + [Reduced NADPH---hemoprotein reductase] <=> 2-Hydroxy-2,3-dihydrogenistein + H2O + [Oxidized NADPH---hemoprotein reductase] (R07778, EC 1.14.14.87). Catalysed by 2-hydroxyisoflavanone synthase: 106763981, 106780381.
(4) 2-Hydroxy-2,3-dihydrogenistein <=> Genistein. 2-Hydroxy-2,3-dihydrogenistein <=> Genistein + H2O (R06793, EC 4.2.1.105). Catalysed by 2-hydroxyisoflavanone dehydratase: 106776973.

[Reaction sequence 27]
(1) Lycopene <=> delta-Carotene (R06963, EC 5.5.1.18). Catalysed by lycopene epsilon-cyclase: 106761979.
(2) delta-Carotene <=> alpha-Carotene (R06962, EC 5.5.1.19). Catalysed by lycopene beta-cyclase: 106752577.
(3) alpha-Carotene <=> Zeinoxanthin. alpha-Carotene + 2 Reduced ferredoxin + H+ + Oxygen <=> Zeinoxanthin + 2 Oxidized ferredoxin + H2O (R07530, EC 1.14.15.24, 1.14.-.-). Catalysed by beta-carotene 3-hydroxylase: 106763718, 106770994; beta-ring hydroxylase: 106758055.
(4) Zeinoxanthin <=> Lutein. Zeinoxanthin + [Reduced NADPH---hemoprotein reductase] + Oxygen <=> Lutein + [Oxidized NADPH---hemoprotein reductase] + H2O (R07531, EC 1.14.14.158). Catalysed by carotenoid epsilon hydroxylase: 106772401.

[Reaction sequence 28]
(1) Violaxanthin <=> Antheraxanthin. Violaxanthin + Ascorbate <=> Antheraxanthin + Dehydroascorbate + H2O (R07178, EC 1.23.5.1). Catalysed by violaxanthin de-epoxidase: 106754170.
(2) Antheraxanthin <=> Zeaxanthin. Antheraxanthin + Ascorbate <=> Zeaxanthin + Dehydroascorbate + H2O (R07179, EC 1.23.5.1). Catalysed by violaxanthin de-epoxidase: 106754170.
(3) Zeaxanthin <=> Antheraxanthin. Zeaxanthin + 2 Reduced ferredoxin + 2 H+ + Oxygen <=> Antheraxanthin + 2 Oxidized ferredoxin + H2O (R06946, EC 1.14.15.21). Catalysed by zeaxanthin epoxidase: 106755462, 106755730, 106755821, 106768400, 106776942.
(4) Antheraxanthin <=> Violaxanthin. Antheraxanthin + 2 Reduced ferredoxin + 2 H+ + Oxygen <=> Violaxanthin + 2 Oxidized ferredoxin + H2O (R06947, EC 1.14.15.21). Catalysed by zeaxanthin epoxidase: 106755462, 106755730, 106755821, 106768400, 106776942.

[Reaction sequence 29]
(1) Lycopene <=> gamma-Carotene (R05341, EC 5.5.1.19). Catalysed by lycopene beta-cyclase: 106752577.
(2) gamma-Carotene <=> beta-Carotene (R03824, EC 5.5.1.19). Catalysed by lycopene beta-cyclase: 106752577.
(3) beta-Carotene <=> beta-Cryptoxanthin. beta-Carotene + 2 Reduced ferredoxin + H+ + Oxygen <=> beta-Cryptoxanthin + 2 Oxidized ferredoxin + H2O (R07558, EC 1.14.15.24, 1.14.-.-). Catalysed by beta-carotene 3-hydroxylase: 106763718, 106770994; beta-ring hydroxylase: 106758055.
(4) beta-Cryptoxanthin <=> Zeaxanthin. beta-Cryptoxanthin + 2 Reduced ferredoxin + H+ + Oxygen <=> Zeaxanthin + 2 Oxidized ferredoxin + H2O (R07559, EC 1.14.15.24, 1.14.-.-). Catalysed by beta-carotene 3-hydroxylase: 106763718, 106770994; beta-ring hydroxylase: 106758055.

[Reaction sequence 30]
(1) L-Methionine <=> S-Adenosyl-L-methionine. Orthophosphate + Diphosphate + S-Adenosyl-L-methionine <=> ATP + L-Methionine + H2O (R00177, EC 2.5.1.6). Catalysed by S-adenosylmethionine synthetase: 106754854, 106757608, 106757909, 106768358, 106771425, 106780497.
(2) S-Adenosyl-L-methionine <=> 1-Aminocyclopropane-1-carboxylate. S-Adenosyl-L-methionine <=> 1-Aminocyclopropane-1-carboxylate + 5'-Methylthioadenosine (R00179, EC 4.4.1.14). Catalysed by 1-aminocyclopropane-1-carboxylate synthase: 106756270, 106760450, 106766638, 106767925, 106777325; 1-aminocyclopropane-1-carboxylate synthase 1/2/6: 106759016, 106769161, 106773917, 106777389.
(3) 1-Aminocyclopropane-1-carboxylate <=> Ethylene. 1-Aminocyclopropane-1-carboxylate + Ascorbate + Oxygen <=> Ethylene + Cyanide ion + Dehydroascorbate + CO2 + 2 H2O (R07214, EC 1.14.17.4). Catalysed by aminocyclopropanecarboxylate oxidase: 106762735, 106763329, 106765078, 106765079, 106765175, 106766639, 106766745, 106769830, 106776177.

[Reaction sequence 31]
(1) Dimethylallyl diphosphate + Isopentenyl diphosphate <=> Geranyl diphosphate. Dimethylallyl diphosphate + Isopentenyl diphosphate <=> Diphosphate + Geranyl diphosphate (R01658, EC 2.5.1.1). Catalysed by farnesyl diphosphate synthase: 106775037; geranylgeranyl diphosphate synthase, type II: 106756883, 106756887, 106757160, 106764268, 106765389, 106769524, 106777830; geranyl diphosphate synthase: 106769268.
(2) Geranyl diphosphate + Isopentenyl diphosphate <=> trans,trans-Farnesyl diphosphate. Geranyl diphosphate + Isopentenyl diphosphate <=> Diphosphate + trans,trans-Farnesyl diphosphate (R02003, EC 2.5.1.10). Catalysed by farnesyl diphosphate synthase: 106775037; geranylgeranyl diphosphate synthase, type II: 106756883, 106756887, 106757160, 106764268, 106765389, 106769524, 106777830.
(3) trans,trans-Farnesyl diphosphate + Isopentenyl diphosphate <=> Geranylgeranyl diphosphate. trans,trans-Farnesyl diphosphate + Isopentenyl diphosphate <=> Diphosphate + Geranylgeranyl diphosphate (R02061, EC 2.5.1.29). Catalysed by geranylgeranyl diphosphate synthase, type II: 106756883, 106756887, 106757160, 106764268, 106765389, 106769524, 106777830.

[Reaction sequence 32]
(1) Chorismate <=> Prephenate (R01715, EC 5.4.99.5). Catalysed by chorismate mutase: 106759809, 106760428, 106763835, 106774706.

This pathway is Biosynthesis of secondary metabolites - Vigna radiata (mung bean).
KEGG pathway vra01110
